output_orthofinder_from_LF82 (PaulineGHG/aucomana): anaerobic energy metabolism (invertebrates, mitochondrial)
Organism: an organism or community that the file does not name
3 reactions and 7 genes.

1. Fumarate hydratase class II (FUMHYDR-RXN)
   (S)-malate ⇌ H2O + fumarate  (cytosol)
   Genes: (ECIAI1_4352) or (ECIAI1_1662) or (ECIAI1_1663)

2. Fumarate reductase (RXN-14963)
   a rhodoquinol + fumarate → a rhodoquinone + succinate  (cytosol)
   Genes: (ECIAI1_4388) or (ECIAI1_4390) or (ECIAI1_4391)

3. Succinyl-CoA ligase [adP-forming] subunit alpha (SUCCCOASYN-RXN)
   succinate + CoA + ATP ⇌ succinyl-CoA + ADP + phosphate  (cytosol)
   Genes: ECIAI1_0702

Genes: ECIAI1_4352, ECIAI1_1662, ECIAI1_1663, ECIAI1_4388, ECIAI1_4390, ECIAI1_4391, ECIAI1_0702